A KEGG organism pathway
Organism: Microbacterium sp. HA-8 (Prokaryotes > Bacteria > Actinomycetota > Microbacterium)
The steps and any description are KEGG's general ones. This genome's genes are matched to them by orthology.

## Genes
* rnc (AB2L57_09980): (GenBank) ribonuclease III [K03685; EC 3.1.26.3]
* orn (AB2L57_10325): (GenBank) oligoribonuclease [K13288; EC 3.1.-.-]

This pathway is Ribosome biogenesis in eukaryotes - Microbacterium sp. HA-8.
KEGG pathway mici03008
Class: Genetic Information Processing > Translation
